One subsystem of Staphylococcus aureus subsp. aureus N315 SEED model (ModelSEED/ProjectNotebooks), a genome-scale metabolic model of Staphylococcus aureus subsp. aureus N315: 3 reactions and 5 genes.

1. L-Alanine:NAD+ oxidoreductase (deaminating), EC 1.4.1.1
   H2O + NAD + L-Alanine <=> NADH + NH3 + Pyruvate + H+  (cytosol)
   Genes: (peg.1315) or (peg.1581)

2. D-Alanine:2-oxoglutarate aminotransferase, EC 2.6.1.21
   2-Oxoglutarate + D-Alanine <=> Pyruvate + D-Glutamate  (cytosol)
   Genes: peg.1622

3. L-serine ammonia-lyase, EC 4.3.1.17
   L-Serine => NH3 + Pyruvate  (cytosol)
   Genes: peg.2403 and peg.2404

Subsystem: Pyruvate Alanine Serine Interconversions